Taurine and hypotaurine metabolism - Listeria ivanovii subsp. londoniensis WSLC 30151
KEGG pathway lio00430
Organism: Listeria ivanovii subsp. londoniensis WSLC 30151 (Prokaryotes > Bacteria > Bacilli > Listeria)
Projected from a reference pathway through KEGG orthologs, so not all of it need apply to this organism.
Class: Metabolism > Metabolism of other amino acids

Phosphate acetyltransferase-acetate kinase pathway, acetyl-CoA => acetate (module M00579, complete in this genome)
(1) Acetyl-CoA <=> Acetyl phosphate. Acetyl-CoA + Orthophosphate <=> CoA + Acetyl phosphate (R00230, EC 2.3.1.8). Catalysed by phosphate acetyltransferase: eutD (JL53_11665); putative phosphotransacetylase: JL53_06560.
(2) Acetyl phosphate <=> Acetate. ATP + Acetate <=> ADP + Acetyl phosphate (R00315, EC 2.7.2.1). Catalysed by acetate kinase: JL53_08750, JL53_06490.

Further reactions
L-Cysteate => Taurine. L-Cysteate <=> Taurine + CO2 (R01682, EC 4.1.1.15). Catalysed by glutamate decarboxylase: JL53_12605, JL53_13035.
L-Alanine <=> Pyruvate. L-Alanine + NAD+ + H2O <=> Pyruvate + Ammonia + NADH + H+ (R00396, EC 1.4.1.1). Catalysed by alanine dehydrogenase: JL53_08735.
3-Sulfino-L-alanine => Hypotaurine. 3-Sulfino-L-alanine <=> Hypotaurine + CO2 (R02466, EC 4.1.1.15). Catalysed by glutamate decarboxylase: JL53_12605, JL53_13035.

Modules complete in this genome
Phosphate acetyltransferase-acetate kinase pathway, acetyl-CoA => acetate (M00579)
